Starch and sucrose metabolism in Enterococcus faecalis 12030
Subsystem of AGORA2 Enterococcus faecalis 12030, a genome-scale metabolic model of Enterococcus faecalis 12030, version 2.01. It holds 10 reactions and 11 genes.

- cellobiose + Water => 2 D-glucose in the cytosol. 1,4-beta-D-Glucan glucohydrolase (EC 3.2.1.21), encoded by WM5_RS11765 or WM5_RS10605 or WM5_RS13230 or WM5_RS11790.
- Water + alpha-Methyl-D-glucoside <=> D-glucose + methanol in the cytosol. beta-glucosidase (methyl-alpha-D-glucoside) (EC 3.2.1.21), encoded by WM5_RS13230 or WM5_RS10605 or WM5_RS11790 or WM5_RS11765.
- Water + beta-Methylglucoside <=> D-glucose + methanol in the cytosol. beta-glucosidase (EC 3.2.1.21), encoded by WM5_RS11790 or WM5_RS13230 or WM5_RS10605 or WM5_RS11765.
- Maltose + hydrogenphosphate <=> beta D-Glucose 1-phosphate + D-glucose in the cytosol. Maltose phosphorylase (EC 2.4.1.8), encoded by unknown gene and WM5_RS10305.
- hydrogenphosphate + Trehalose <=> beta D-Glucose 1-phosphate + D-glucose in the cytosol. alpha,alpha-Trehalose:orthophosphate beta-D-glucosyltransferase (EC 2.4.1.64), encoded by unknown gene and WM5_RS10305.
- Water + Sucrose 6-phosphate => D-Fructose + D-Glucose 6-phosphate in the cytosol. beta-fructofuranosidase (EC 3.2.1.26), no gene assigned.
- hydrogenphosphate + alpha,alpha-Trehalose 6-phosphate <=> D-Glucose 1-phosphate + D-Glucose 6-phosphate in the cytosol. trehalose 6-phosphate:phosphate b-D-glucosyltransferase (EC 2.4.1.216), encoded by WM5_RS06835.
- Water + Maltose => 2 D-glucose in the cytosol. Alpha-Glucosidase (EC 3.2.1.20), encoded by WM5_RS12330.
- Water + Maltose 6-phosphate => D-Glucose 6-phosphate + D-glucose in the cytosol. maltose-6-phosphate hydrolase (EC 3.2.1.122), no gene assigned.
- Acetyl-CoA + Maltose <=> Acetyl-maltose + Coenzyme A in the cytosol. maltose O-acetyltransferase (EC 2.3.1.79), encoded by WM5_RS05815 or WM5_RS10930 or WM5_RS05750 or WM5_RS04735.